One subsystem of AGORA2 Staphylococcus aureus subsp aureus VC40, a genome-scale metabolic model of Staphylococcus aureus subsp aureus VC40, version 2.01: 5 reactions and 4 genes.

reaction | equation | compartment | EC | gene rule | PMID
Propanoate:CoA ligase (AMP-forming) irreversible | ATP + H+ + Propionate -> Propinol adenylate + Diphosphate | cytosol | - | SAVC_RS08415 | -
Propinol Adenylate:Coa Ligase (AMP-Forming) Ec:6.2.1.17 Ec:6.2.1.1 | Propinol adenylate + CoA <-> AMP + H+ + Propanoyl-CoA | cytosol | 6.2.1.17 | SAVC_RS08415 | -
ATP:(R)-Glycerate 3-Phosphotransferase Ec:2.7.1.31 | ATP + D-glycerate -> 3-Phospho-D-glycerate + ADP + H+ | cytosol | 2.7.1.31 | SAVC_RS03610 or SAVC_RS12070 | -
Isocitrate:NADP+ Oxidoreductase (Decarboxylating) Ec:1.1.1.42 | Isocitrate + NADP+ <-> oxalatosuccinate(3-) + H+ + NADPH | cytosol | 1.1.1.42 | SAVC_RS08190 | -
Oxalosuccinate:NADP+ Oxidoreductase (Decarboxylating) Ec:1.1.1.42 | oxalatosuccinate(3-) + H+ -> 2-Oxoglutarate + CO2 | cytosol | 1.1.1.42 | SAVC_RS08190 | -

Genes: SAVC_RS08190, SAVC_RS08415, SAVC_RS03610, SAVC_RS12070

Subsystem: Unassigned